Path2Models BMID000000141210: C5-Branched dibasic acid metabolism
Organism: Fibrobacter succinogenes (strain ATCC 19169 / S85)
4 reactions and 6 genes.
The model assigns no subsystems; reactions are grouped by the KEGG pathway of their KEGG reaction, so a group may be only a fragment of its pathway. Arrows are two-way because the pipeline did not curate directions.

1. R03898, EC 4.2.1.35
   H2O + citraconate(2-) ⇌ D-erythro-3-methylmalate(2-)  (intracellular)
   Genes: Fisuc_0067 or Fisuc_0068

2. (2R,3S)-3-methylmalate:NAD+ oxidoreductase, EC 1.1.1.85, 1.1.1.n5
   NADH(2-) + CO(2) + 2-oxobutanoate ⇌ D-erythro-3-methylmalate(2-) + NAD(+)  (intracellular)
   Genes: Fisuc_2644

3. (R)-2-Methylmalate hydro-lyase, EC 4.2.1.35
   H2O + citraconate(2-) ⇌ D-citramalate(2-)  (intracellular)
   Genes: Fisuc_0067 or Fisuc_0068

4. pyruvate:pyruvate acetaldehydetransferase (decarboxylating), EC 2.2.1.6, 4.1.3.18
   H(+) + 2 pyruvate ⇌ CO(2) + 2-acetyllactate  (intracellular)
   Genes: Fisuc_2714 or Fisuc_2715 or Fisuc_2831

Genes: Fisuc_0067, Fisuc_0068, Fisuc_2644, Fisuc_2714, Fisuc_2715, Fisuc_2831